Azotobacter vinelandii DJ (jmcamza/biotech-strains-gems): Citric Acid Cycle
Organism: Azotobacter vinelandii DJ
14 reactions and 21 genes.
The model file names no subsystems; reactions are grouped by the subsystem or pathway that their identifiers have in BiGG, VMH, KEGG or MetaCyc, so a group may be only a fragment of its pathway.

1. Oxoglutarate dehydrogenase (dihydrolipoamide S-succinyltransferase) (AKGDb), EC 2.3.1.61
   Coenzyme A + S Succinyldihydrolipoamide => Succinyl-CoA + Dihydrolipoamide  (cytosol)
   Genes: sucB

2. Succinyl-CoA synthetase (ADP-forming) (SUCOAS), EC 6.2.1.5
   ATP + Coenzyme A + Succinate <=> ADP + Phosphate + Succinyl-CoA  (cytosol)
   Genes: sucD and sucC

3. Fumarase (FUM), EC 4.2.1.2
   Fumarate + H2O <=> L-Malate  (cytosol)
   Genes: fumC or ACZ5DL_RS07310 or ACZ5DL_RS05575

4. Malate dehydrogenase (MDH), EC 1.1.1.37
   L-Malate + Nicotinamide adenine dinucleotide <=> H+ + Nicotinamide adenine dinucleotide - reduced + Oxaloacetate  (cytosol)
   Genes: ACZ5DL_RS15585 or ACZ5DL_RS13590

5. Citrate synthase (CS), EC 2.3.3.3
   Acetyl-CoA + H2O + Oxaloacetate => Citrate + Coenzyme A + H+  (cytosol)
   Genes: gltA

6. Aconitase (ACONT), EC 4.2.1.3
   Citrate <=> Isocitrate  (cytosol)
   Genes: acnA or acnB

7. Aconitase (half-reaction B, Isocitrate hydro-lyase) (ACONTb), EC 4.2.1.3
   Cis-Aconitate + H2O <=> Isocitrate  (cytosol)
   Genes: acnA or acnB

8. Isocitrate dehydrogenase (NADP) (ICDHyr), EC 1.1.1.42
   Isocitrate + Nicotinamide adenine dinucleotide phosphate <=> 2-Oxoglutarate + CO2 + Nicotinamide adenine dinucleotide phosphate - reduced  (cytosol)
   Genes: ACZ5DL_RS10415

9. 2-Oxogluterate dehydrogenase (AKGDH), EC 2.3.1.61
   2-Oxoglutarate + Coenzyme A + Nicotinamide adenine dinucleotide => CO2 + Nicotinamide adenine dinucleotide - reduced + Succinyl-CoA  (cytosol)
   Genes: lpdA and sucB and ACZ5DL_RS09735

10. Aconitase (half-reaction A, Citrate hydro-lyase) (ACONTa), EC 4.2.1.3
   Citrate <=> Cis-Aconitate + H2O  (cytosol)
   Genes: acnA or acnB

11. Citrate lyase (CITL), EC 4.1.3.6
   Citrate => Acetate + Oxaloacetate  (cytosol)
   Genes: ACZ5DL_RS07440

12. Malate dehydrogenase (ubiquinone 8 as acceptor) (MDH2)
   L-Malate + Ubiquinone-8 => Oxaloacetate + Ubiquinol-8  (cytosol)
   Genes: ACZ5DL_RS21670 or mqo

13. Malate dehydrogenase (menaquinone 8 as acceptor) (MDH3)
   L-Malate + Menaquinone 8 => Menaquinol 8 + Oxaloacetate  (cytosol)
   Genes: ACZ5DL_RS21670

14. Succinate dehydrogenase (SUCD1), EC 1.3.5.1
   Flavin adenine dinucleotide reduced + Fumarate => Flavin adenine dinucleotide oxidized + Succinate  (cytosol)
   Genes: sdhD and ACZ5DL_RS09730 and sdhA and WP_072432564.1